# Arginine and proline metabolism - Francisella tularensis subsp. holarctica LVS
KEGG pathway ftl00330
Organism: Francisella tularensis subsp. holarctica LVS (Prokaryotes > Bacteria > other Gammaproteobacteria > Francisella)
Genes are placed on KEGG's reference pathway by orthology. The organism may not use every step.
Class: Metabolism > Amino acid metabolism

[Proline degradation, proline => glutamate (module M00970, complete in this genome)]
(1) L-Proline => (S)-1-Pyrroline-5-carboxylate. L-Proline + Quinone <=> (S)-1-Pyrroline-5-carboxylate + Hydroquinone (R01253, EC 1.5.5.2). Catalysed by RHH-type transcriptional regulator, proline utilization regulon repressor / proline dehydrogenase / delta 1-pyrroline-5-carboxylate dehydrogenase: FTL_0805.
(2) (S)-1-Pyrroline-5-carboxylate <=> L-Glutamate 5-semialdehyde. L-Glutamate 5-semialdehyde <=> (S)-1-Pyrroline-5-carboxylate + H2O (R03314). Non-enzymatic.
(3) L-Glutamate 5-semialdehyde => L-Glutamate. L-Glutamate 5-semialdehyde + NADP+ + H2O <=> L-Glutamate + NADPH + H+ (R13148, EC 1.2.1.88). Catalysed by RHH-type transcriptional regulator, proline utilization regulon repressor / proline dehydrogenase / delta 1-pyrroline-5-carboxylate dehydrogenase: FTL_0805.

[Polyamine biosynthesis, arginine => agmatine => putrescine => spermidine (module M00133, partly present)]
(1) L-Arginine => Agmatine. L-Arginine <=> Agmatine + CO2 (R00566, EC 4.1.1.19). Catalysed by arginine decarboxylase: FTL_0501.
(2) Agmatine => Putrescine. Reaction R01157. No gene is listed for this step.
(3) New starting compound: S-Adenosyl-L-methionine => S-Adenosylmethioninamine. S-Adenosyl-L-methionine + H+ <=> S-Adenosylmethioninamine + CO2 (R00178, EC 4.1.1.50). Catalysed by S-adenosylmethionine decarboxylase: FTL_0499.
(4) S-Adenosylmethioninamine + Putrescine => Spermidine. S-Adenosylmethioninamine + Putrescine <=> 5'-Methylthioadenosine + Spermidine (R01920, EC 2.5.1.16). Catalysed by spermidine synthase: FTL_0500.

[Further reactions]
N4-Acetylaminobutanal => 4-Acetamidobutanoate. N4-Acetylaminobutanal + NAD+ + H2O <=> 4-Acetamidobutanoate + NADH + H+ (R05050, EC 1.2.1.3). Catalysed by aldehyde dehydrogenase (NAD+): FTL_1009.
(S)-1-Pyrroline-5-carboxylate <=> L-Proline. L-Proline + NADP+ <=> (S)-1-Pyrroline-5-carboxylate + NADPH + H+ (R01251, EC 1.5.1.2). Catalysed by pyrroline-5-carboxylate reductase: FTL_0549.
(S)-1-Pyrroline-5-carboxylate <=> L-Proline. L-Proline + NAD+ <=> (S)-1-Pyrroline-5-carboxylate + NADH + H+ (R01248, EC 1.5.1.2). Catalysed by pyrroline-5-carboxylate reductase: FTL_0549.
Agmatine => N-Carbamoylputrescine. Agmatine + H2O <=> N-Carbamoylputrescine + Ammonia (R01416, EC 3.5.3.12). Catalysed by agmatine deiminase: FTL_0502.
N-Carbamoylputrescine => Putrescine. N-Carbamoylputrescine + H2O <=> Putrescine + CO2 + Ammonia (R01152, EC 3.5.1.53). Catalysed by N-carbamoylputrescine amidase: FTL_0505.
4-Aminobutyraldehyde => 4-Aminobutanoate. 4-Aminobutyraldehyde + NADP+ + H2O <=> 4-Aminobutanoate + NADPH + H+ (R01986, EC 1.2.1.3). Catalysed by aldehyde dehydrogenase (NAD+): FTL_1009.
4-Aminobutyraldehyde => 4-Aminobutanoate. 4-Aminobutyraldehyde + NAD+ + H2O <=> 4-Aminobutanoate + NADH + H+ (R02549, EC 1.2.1.3). Catalysed by aldehyde dehydrogenase (NAD+): FTL_1009.
L-Glutamate 5-semialdehyde => L-Glutamate. L-Glutamate 5-semialdehyde + NAD+ + H2O <=> L-Glutamate + NADH + H+ (R00245, EC 1.2.1.88). Catalysed by RHH-type transcriptional regulator, proline utilization regulon repressor / proline dehydrogenase / delta 1-pyrroline-5-carboxylate dehydrogenase: FTL_0805.
(S)-1-Pyrroline-5-carboxylate => L-Glutamate. (S)-1-Pyrroline-5-carboxylate + NAD+ + 2 H2O <=> L-Glutamate + NADH + H+ (R00707, EC 1.2.1.88). Catalysed by RHH-type transcriptional regulator, proline utilization regulon repressor / proline dehydrogenase / delta 1-pyrroline-5-carboxylate dehydrogenase: FTL_0805.
L-1-Pyrroline-3-hydroxy-5-carboxylate => Hydroxyproline. Hydroxyproline + NAD+ <=> L-1-Pyrroline-3-hydroxy-5-carboxylate + NADH + H+ (R03291, EC 1.5.1.2). Catalysed by pyrroline-5-carboxylate reductase: FTL_0549.
L-1-Pyrroline-3-hydroxy-5-carboxylate => Hydroxyproline. Hydroxyproline + NADP+ <=> L-1-Pyrroline-3-hydroxy-5-carboxylate + NADPH + H+ (R03293, EC 1.5.1.2). Catalysed by pyrroline-5-carboxylate reductase: FTL_0549.
L-4-Hydroxyglutamate semialdehyde => L-erythro-4-Hydroxyglutamate. L-erythro-4-Hydroxyglutamate + NADH + H+ <=> L-4-Hydroxyglutamate semialdehyde + NAD+ + H2O (R05051, EC 1.2.1.88). Catalysed by RHH-type transcriptional regulator, proline utilization regulon repressor / proline dehydrogenase / delta 1-pyrroline-5-carboxylate dehydrogenase: FTL_0805.
L-erythro-4-Hydroxyglutamate => (4R)-4-Hydroxy-2-oxoglutarate. L-erythro-4-Hydroxyglutamate + 2-Oxoglutarate <=> (4R)-4-Hydroxy-2-oxoglutarate + L-Glutamate (R05052, EC 2.6.1.1). Catalysed by aspartate aminotransferase: FTL_0789, FTL_0387.
L-1-Pyrroline-3-hydroxy-5-carboxylate => L-erythro-4-Hydroxyglutamate. L-1-Pyrroline-3-hydroxy-5-carboxylate + NAD+ + 2 H2O <=> L-erythro-4-Hydroxyglutamate + NADH + H+ (R04444, EC 1.2.1.88). Catalysed by RHH-type transcriptional regulator, proline utilization regulon repressor / proline dehydrogenase / delta 1-pyrroline-5-carboxylate dehydrogenase: FTL_0805.
L-1-Pyrroline-3-hydroxy-5-carboxylate => L-erythro-4-Hydroxyglutamate. L-1-Pyrroline-3-hydroxy-5-carboxylate + NADP+ + 2 H2O <=> L-erythro-4-Hydroxyglutamate + NADPH + H+ (R04445, EC 1.2.1.88). Catalysed by RHH-type transcriptional regulator, proline utilization regulon repressor / proline dehydrogenase / delta 1-pyrroline-5-carboxylate dehydrogenase: FTL_0805.
L-Ornithine <=> L-Proline. L-Ornithine <=> L-Proline + Ammonia (R00671, EC 4.3.1.12). Catalysed by ornithine cyclodeaminase: FTL_0578.

[Modules complete in this genome]
Proline degradation, proline => glutamate (M00970)
